One subsystem of Microcystis_aeruginosa_PCC_9806_net_KBase_model (jackmeersman/ComputationalBiologyResearch), a genome-scale metabolic model of Microcystis aeruginosa PCC 9806: 9 reactions and 9 genes.
The model file names no subsystems; reactions are grouped by the subsystem or pathway that their identifiers have in BiGG, VMH, KEGG or MetaCyc, so a group may be only a fragment of its pathway.

reaction | equation | compartment | EC | gene rule | PMID
(S)-malate:NAD+ oxidoreductase | NAD + L-Malate <=> NADH + Oxaloacetate + H+ | cytosol_0 | 1.1.1.299, 1.1.1.37 | ((kb|g.24953.CDS.553)) or ((kb|g.24953.CDS.553)) | -
acetyl CoA oxaloacetate C acetyltransferase thioester hydrolysing | H2O + Acetyl-CoA + Oxaloacetate => CoA + H+ + Citrate | cytosol_0 | 2.3.3.1, 2.3.3.16, 2.3.3.3 | ((kb|g.24953.CDS.2332)) or ((kb|g.24953.CDS.1744)) | -
citrate hydro lyase cis aconitate forming | Citrate <=> H2O + cis-Aconitate | cytosol_0 | 4.2.1.3, 4.2.1.4 | kb|g.24953.CDS.2483 | -
isocitrate hydro lyase cis aconitate forming | Isocitrate <=> H2O + cis-Aconitate | cytosol_0 | 4.2.1.3 | kb|g.24953.CDS.2483 | -
Succinate:CoA ligase (ADP-forming) | ATP + CoA + Succinate <=> ADP + Phosphate + Succinyl-CoA | cytosol_0 | 6.2.1.5 | (kb|g.24953.CDS.4135) and (kb|g.24953.CDS.4015) | -
Isocitrate:NAD+ oxidoreductase (decarboxylating) | NAD + Isocitrate => NADH + CO2 + 2-Oxoglutarate | cytosol_0 | 1.1.1.286, 1.1.1.41 | kb|g.24953.CDS.1166 | -
S malate hydro lyase fumarate forming | L-Malate <=> H2O + Fumarate | cytosol_0 | 4.2.1.2 | kb|g.24953.CDS.977 | -
Isocitrate:NADP+ oxidoreductase (decarboxylating) | NADP + Isocitrate <=> NADPH + H+ + Oxalosuccinate | cytosol_0 | 1.1.1.42 | kb|g.24953.CDS.231 | -
oxalosuccinate carboxy lyase 2 oxoglutarate forming | H+ + Oxalosuccinate => CO2 + 2-Oxoglutarate | cytosol_0 | 1.1.1.42, 4.1.1.- | kb|g.24953.CDS.231 | -

Subsystem: Citrate cycle (TCA cycle)